Path2Models BMID000000140757: Galactose metabolism
Organism: Buchnera aphidicola subsp. Acyrthosiphon pisum (strain LL01)
4 reactions and 1 gene.
The model assigns no subsystems; reactions are grouped by the KEGG pathway of their KEGG reaction, so a group may be only a fragment of its pathway. Arrows are two-way because the pipeline did not curate directions.

1. ATP:D-tagatose-6-phosphate 1-phosphotransferase (MNXR4173_i), EC 2.7.1.11, 2.7.1.144, 2.7.1.145, 2.7.1.56
   H(+) + D-tagatose 1,6-bisphosphate + ADP <-> ATP + D-tagatofuranose 6-phosphate(2-)  (intracellular)
   Genes: CWO_01590

2. CTP:D-Tagatose 6-phosphate 1-phosphotransferase (MNXR59463_i), EC 2.7.1.11
   2 H(+) + D-tagatose 1,6-bisphosphate + CDP <-> CTP(3-) + D-tagatofuranose 6-phosphate(2-)  (intracellular)
   Genes: CWO_01590

3. UTP:D-Tagatose 6-phosphate 1-phosphotransferase (MNXR59464_i), EC 2.7.1.11
   2 H(+) + D-tagatose 1,6-bisphosphate + UDP <-> UTP (3-) + D-tagatofuranose 6-phosphate(2-)  (intracellular)
   Genes: CWO_01590

4. ITP:D-Tagatose 6-phosphate 1-phosphotransferase (MNXR59465_i), EC 2.7.1.11
   2 H(+) + D-tagatose 1,6-bisphosphate + IDP <-> ITP(3-) + D-tagatofuranose 6-phosphate(2-)  (intracellular)
   Genes: CWO_01590